Porphyrin and chlorophyll metabolism in Lactiplantibacillus plantarum
Subsystem of Lactobacillus plantarum strain FlyG2.1.8 (Tjmoutinho/Lactobacillus), a genome-scale metabolic model of Lactiplantibacillus plantarum. It holds 18 reactions and 5 genes.
The model file names no subsystems; reactions are grouped by the subsystem or pathway that their identifiers have in BiGG, VMH, KEGG or MetaCyc, so a group may be only a fragment of its pathway.

- 2 H+ + Cobalt-precorrin 8 <=> Cobyrinate in the cytosol. precorrin-8X methylmutase (EC 5.4.1.2, 5.4.99.60), encoded by 1590_._603_._peg_._2011.
- 3 H+ + Precorrin 8 <=> Hydrogenobyrinate in the cytosol. Precorrin 8X 11,12-methylmutase (EC 5.4.1.2, 5.4.99.61), encoded by 1590_._603_._peg_._2011.
- 2 H2O + 2 ATP + 2 L-Glutamine + Hydrogenobyrinate <=> 2 ADP + 2 Phosphate + 2 L-Glutamate + 2 H+ + Hydrogenobyrinate diamide in the cytosol. rxn06887 (EC 6.3.5.9), encoded by 1590_._603_._peg_._1617.
- ATP + L-Glutamate + tRNA-Glu => PPi + AMP + H+ + L-Glutamyl-tRNA-Glu in the cytosol. L-Glutamate:tRNA(Glu) ligase (AMP-forming) (EC 6.1.1.17, 6.1.1.24), encoded by 1590_._603_._peg_._1914.
- Protoporphyrin + Fe2+ <=> Heme + 2 H+ in the cytosol. protoheme ferro-lyase (protoporphyrin-forming) (EC 4.99.1.1), encoded by 1590_._603_._peg_._3215.
- Nicotinate ribonucleotide + Dimethylbenzimidazole => H+ + Niacin + alpha-Ribazole 5'-phosphate in the cytosol. Nicotinate-nucleotide:dimethylbenzimidazole phospho-D-ribosyltransferase (EC 2.4.2.21), no gene assigned.
- H2O + alpha-Ribazole 5'-phosphate => Phosphate + alpha-Ribazole in the cytosol. alpha-ribazole 5-phosphate phosphatase (EC 3.1.3.73), no gene assigned.
- alpha-Ribazole + Adenosylcobinamide-GDP => H+ + GMP + Calomide in the cytosol. Adenosylcobalamin 5'-phosphate synthase (EC 2.7.8.26), no gene assigned.
- ATP + H+ + Cobinamide => Triphosphate + Adenosyl cobinamide in the cytosol. ATP:cobinamide Cobeta-adenosyltransferase (EC 2.5.1.17), no gene assigned.
- ATP + Adenosyl cobinamide <=> ADP + H+ + Adenosyl cobinamide phosphate in the cytosol. Adenosyl cobinamide kinase (EC 2.7.1.156), encoded by 1590_._603_._peg_._2696.
- GTP + Adenosyl cobinamide <=> GDP + H+ + Adenosyl cobinamide phosphate in the cytosol. rxn04413 (EC 2.7.1.156), encoded by 1590_._603_._peg_._2696.
- GTP + Adenosyl cobinamide phosphate => PPi + H+ + Adenosylcobinamide-GDP in the cytosol. Adenosyl cobinamide phosphate guanyltransferase (EC 2.7.7.62), no gene assigned.
- 6 H2O + 2 Protoporphyrin => 3 O2 + 2 ProtoporphyrinogenIX in the cytosol. Protoporphyrinogen-IX:oxygen oxidoreductase (EC 1.3.3.4), no gene assigned.
- 2 H2O + 2 CO2 + ProtoporphyrinogenIX => O2 + 2 H+ + CoproporphyrinogenIII in the cytosol. Coproporphyrinogen:oxygen oxidoreductase(decarboxylating) (EC 1.3.3.3), no gene assigned.
- 4 CO2 + CoproporphyrinogenIII => 4 H+ + UroporphyrinogenIII in the cytosol. Uroporphyrinogen-III carboxy-lyase (EC 4.1.1.37), no gene assigned.
- 2 S-Adenosyl-L-methionine + UroporphyrinogenIII => 2 S-Adenosyl-homocysteine + H+ + Precorrin 2 in the cytosol. S-Adenosyl-L-methionine:uroporphyrin-III C-methyltransferase (EC 2.1.1.107), no gene assigned.
- NAD + Precorrin 2 => NADH + 2 H+ + Sirohydrochlorin in the cytosol. S-Adenosyl-L-methionine:uroporphyrin-III C-methyltransferase (EC 1.3.1.76), no gene assigned.
- Sirohydrochlorin + Fe2+ => 2 H+ + Siroheme in the cytosol. S-Adenosyl-L-methionine:uroporphyrin-III C-methyltransferase (EC 4.99.1.4), no gene assigned.

Genes: 1590_._603_._peg_._1617, 1590_._603_._peg_._1914, 1590_._603_._peg_._2696, 1590_._603_._peg_._2011, 1590_._603_._peg_._3215